AGORA2 Staphylococcus epidermidis VCU109: Pyruvate metabolism
Organism: Staphylococcus epidermidis VCU109
29 reactions and 47 genes.

1. aldehyde dehydrogenase (aminoacetaldehyde, nad[c]) (AACGLYDH), EC 1.2.1.3
   Aminoacetaldehyde + Water + Nicotinamide adenine dinucleotide <-> Glycine + 2 proton + Nicotinamide adenine dinucleotide - reduced  (cytosol)
   Genes: EQW00_RS04095 or SEVCU107_RS09770 or SEVCU107_RS04715 or aldA or EQW00_RS02325 or EQW00_RS04705

2. Acyl-CoA hydrolase (ACOAH)
   Acyl coenzyme A + Water <-> R total + Coenzyme A + 2 proton  (cytosol)
   Genes: SEVCU107_RS09965

3. acetoin dehydrogenase (ACTD), EC 1.1.1.5
   (R)-Acetoin + Nicotinamide adenine dinucleotide -> Diacetyl + proton + Nicotinamide adenine dinucleotide - reduced  (cytosol)
   Genes: SEVCU107_RS10800

4. (R)-Acetoin racemase (ACTNR)
   (R)-Acetoin <-> (S)-Acetoin  (cytosol)
   Genes: SEVCU107_RS07040 or rpe

5. 2-Oxogluterate synthase (AKGS), EC 1.2.4.2, 1.8.1.4, 2.3.1.61
   Carbon dioxide + Nicotinamide adenine dinucleotide - reduced + Succinyl-CoA -> 2-Oxoglutarate + Coenzyme A + Nicotinamide adenine dinucleotide  (cytosol)
   Genes: SEVCU107_RS02545 or SEVCU107_RS02550

6. alcohol dehydrogenase (glycerol) (ALCD19), EC 1.1.1.1
   D-Glyceraldehyde + proton + Nicotinamide adenine dinucleotide - reduced <-> Glycerol + Nicotinamide adenine dinucleotide  (cytosol)
   Genes: EQW00_RS02195 or SEVCU107_RS10615 or WP_002470719.1 or SEVCU107_RS03210 or WP_001829310.1 or SEVCU107_RS08690

7. Dihydroxyacetone phosphotransferase (DHAPT), EC 2.7.1.121
   glycerone + Phosphoenolpyruvate -> Dihydroxyacetone phosphate + Pyruvate  (cytosol)
   Genes: SEVCU107_RS03750 or SEVCU107_RS03750 or SEVCU107_RS03745 or SEVCU107_RS03740

8. 2-aceto-2-hydroxybutanoate synthase (ACHBS), EC 2.2.1.6
   2-Oxobutanoate + proton + Pyruvate -> (S)-2-Aceto-2-hydroxybutanoate + Carbon dioxide  (cytosol)
   Genes: EQW00_RS04440 or alsS

9. D-Lactate Dehydrogenase (LDH_D), EC 1.1.1.28
   D-lactate + Nicotinamide adenine dinucleotide <-> proton + Nicotinamide adenine dinucleotide - reduced + Pyruvate  (cytosol)
   Genes: SEVCU107_RS01605 or SEVCU107_RS01605

10. pyruvate formate lyase (PFL), EC 2.3.1.54
   Coenzyme A + Pyruvate -> Acetyl-CoA + Formate  (cytosol)
   Genes: SEVCU107_RS03635 or SEVCU107_RS03640

11. acetaldehyde dehydrogenase (acetylating) (ACALD), EC 1.2.1.10
   Acetaldehyde + Coenzyme A + Nicotinamide adenine dinucleotide <-> Acetyl-CoA + proton + Nicotinamide adenine dinucleotide - reduced  (cytosol)
   Genes: SEVCU107_RS03210

12. Acetyl-CoA:carbon-dioxide ligase (ADP-forming) (ACCOACL), EC 6.4.1.2
   Acetyl-CoA + Carboxybiotin-carboxyl-carrier protein -> Holocarboxylase (biotin covalent bound to Lys residue of apoC) + Malonyl-CoA  (cytosol)
   Genes: SEVCU107_RS02965 and SEVCU107_RS02970

13. phosphotransacetylase (PTAr), EC 2.3.1.8
   Acetyl-CoA + hydrogenphosphate <-> Acetyl phosphate + Coenzyme A  (cytosol)
   Genes: pta or SEVCU107_RS08790

14. acetate kinase (ACKr), EC 2.7.2.1
   Acetate + ATP <-> Acetyl phosphate + ADP  (cytosol)
   Genes: EQW00_RS05755 or SEVCU107_RS02910

15. acylphosphatase (2) (ACYP_2), EC 3.6.1.7
   Acetyl phosphate + Water -> Acetate + proton + hydrogenphosphate  (cytosol)
   Genes: SEVCU107_RS02595

16. Pyrophosphate:acetate phosphotransferase (PPIACPT)
   Acetate + Diphosphate -> Acetyl phosphate + hydrogenphosphate  (cytosol)
   Genes: SEVCU107_RS03705

17. pyruvate oxidase (POX), EC 1.2.2.2
   Water + Pyruvate + Ubiquinone-8 -> Acetate + Carbon dioxide + Ubiquinol-8  (cytosol)
   Genes: SEVCU107_RS01480 or SEVCU107_RS01480

18. pyruvate decarboxylase (PYRDC), EC 4.1.1.1
   proton + Pyruvate -> Acetaldehyde + Carbon dioxide  (cytosol)
   Genes: (SEVCU107_RS10865 or WP_002437948.1) or (WP_002437948.1 or SEVCU107_RS10865)

19. pyruvate oxidase (PYROX), EC 1.2.3.3
   proton + O2 + hydrogenphosphate + Pyruvate -> Acetyl phosphate + Carbon dioxide + Hydrogen peroxide  (cytosol)
   Genes: EQW00_RS02175

20. Lactaldehyde Dehydrogenase (LCADi), EC 1.2.1.22
   Water + (S)-lactaldehyde + Nicotinamide adenine dinucleotide -> 2 proton + L-lactate + Nicotinamide adenine dinucleotide - reduced  (cytosol)
   Genes: SEVCU107_RS01615 or SEVCU107_RS01630

21. S lactate acetaldehyde lyase formate forming (LACL)
   L-lactate -> Acetaldehyde + Formate  (cytosol)
   Genes: SEVCU107_RS04640

22. L-Lactate dehydrogenase, irreversible (L_LACD)
   2 Ferricytochrome c + L-lactate -> 2 Ferrocytochrome C + 2 proton + Pyruvate  (cytosol)
   Genes: EQW00_RS01975 or SEVCU107_RS01190

23. L-Lactate dehydrogenase (ubiquinone) (L_LACD2), EC 1.1.2.3
   L-lactate + Ubiquinone-8 -> Pyruvate + Ubiquinol-8  (cytosol)
   Genes: SEVCU107_RS01190 or EQW00_RS01975

24. L-Lactate dehydrogenase (menaquinone) (L_LACD3), EC 1.1.2.3
   L-lactate + Menaquinone 8 -> Menaquinol 8 + Pyruvate  (cytosol)
   Genes: SEVCU107_RS01190 or EQW00_RS01975

25. Malic Enzyme (NADP) (ME2), EC 1.1.1.40
   L-malate + Nicotinamide adenine dinucleotide phosphate -> Carbon dioxide + Nicotinamide adenine dinucleotide phosphate - reduced + Pyruvate  (cytosol)
   Genes: SEVCU107_RS02960

26. D-Lactate dehydrogenase irreversible (D_LACD), EC 1.1.2.4, 1.1.2.5
   2 Ferricytochrome c + D-lactate -> 2 Ferrocytochrome C + 2 proton + Pyruvate  (cytosol)
   Genes: SEVCU107_RS01605

27. Hydroxyacylglutathione Hydrolase (GLYOX), EC 3.1.2.6
   Water + (R)-S-lactoylglutathionate(1-) -> Reduced glutathione + proton + D-lactate  (cytosol)
   Genes: SEVCU107_RS05360 or EQW00_RS06525

28. Lactoylglutathione Lyase (LGTHL), EC 4.4.1.5
   Reduced glutathione + methylglyoxal -> (R)-S-lactoylglutathionate(1-)  (cytosol)
   Genes: WP_002439718.1

29. D-lactate dehydrogenase (LDH_D2), EC 1.1.2.4
   D-lactate + Ubiquinone-8 -> Pyruvate + Ubiquinol-8  (cytosol)
   Genes: SEVCU107_RS01605

Genes: EQW00_RS04095, SEVCU107_RS09770, SEVCU107_RS04715, aldA, EQW00_RS02325, EQW00_RS04705, SEVCU107_RS03210, SEVCU107_RS02965, SEVCU107_RS02970, EQW00_RS04440, alsS, EQW00_RS05755, SEVCU107_RS02910, SEVCU107_RS09965, SEVCU107_RS10800, SEVCU107_RS07040, rpe, SEVCU107_RS02595, SEVCU107_RS02545, SEVCU107_RS02550, EQW00_RS02195, SEVCU107_RS10615, WP_002470719.1, WP_001829310.1, SEVCU107_RS08690, SEVCU107_RS03750, SEVCU107_RS03745, SEVCU107_RS03740, SEVCU107_RS01605, SEVCU107_RS05360, EQW00_RS06525, SEVCU107_RS04640, SEVCU107_RS01615, SEVCU107_RS01630, WP_002439718.1, EQW00_RS01975, SEVCU107_RS01190, SEVCU107_RS02960, SEVCU107_RS03635, SEVCU107_RS03640, SEVCU107_RS01480, SEVCU107_RS03705, pta, SEVCU107_RS08790, SEVCU107_RS10865, WP_002437948.1, EQW00_RS02175